genome-scale metabolic model for Pseudomonas aeruginosa PAO1 (medeirosfilho1/Integration-paeruginosa): SPONTANEOUS
Organism: Pseudomonas aeruginosa PAO1
5 reactions.

1. 2-Aminoadipate 6-semialdehyde, EC 1.4.1.18
   H2O + H+ + delta1-Piperideine-6-L-carboxylate -> 2-Aminoadipate 6-semialdehyde  (cytosol)
   Genes: none (spontaneous)
   Note: PROTEIN_ASSOCIATION: SPONTANEOUS
PROTEIN_CLASS: Spontaneous
SOURCE: Opt208964
DGR: 12.5
DGR_ERROR: 1.19
KEGG: R02317
METACYC: RXN-8173.c
BIGG: AADSACYCL
IMO1056: null
KEGG_PATHWAY: Tropane, piperidine and pyridine alkaloid biosynthesis
METACYC_PATHWAY: Amino-Acid-Biosynthesis|Amino-Acid-Degradation|Biosynthesis|Degradation|IND-AMINO-ACID-SYN|LYSINE-AMINOAD-PWY|LYSINE-DEG|LYSINE-DEG1-PWY|LYSINE-SYN|PWY-5298|PWY-5314|PWY-5324|PWY-5327
MODELSEED_PATHWAY: Scenario:Lysine degradation/Lysine to Aminoadipate
REFERENCES: null

2. H2S transport via diffusion (periplasm)
   H2S [cytosol] <-> H2S [periplasm]
   Note: PROTEIN_ASSOCIATION: null
PROTEIN_CLASS: null
SOURCE: Curation
DGR: 0
DGR_ERROR: 2
KEGG: null
METACYC: null
BIGG: H2St1pp
IMO1056: null
KEGG_PATHWAY: null
METACYC_PATHWAY: null
MODELSEED_PATHWAY: null
REFERENCES: null

3. RXN-8243
   H2O2 + 2-Oxo-6-aminocaproate -> H2O + CO2 + 5-Aminopentanoate  (cytosol)
   Note: PROTEIN_ASSOCIATION: null
PROTEIN_CLASS: null
SOURCE: Curation
DGR: -91.007
DGR_ERROR: 1
KEGG: null
METACYC: RXN-8243
BIGG: null
IMO1056: null
KEGG_PATHWAY: null
METACYC_PATHWAY: null
MODELSEED_PATHWAY: null
REFERENCES: null

4. RXN-15121
   2-Aminobut-2-enoate -> 2-Iminobutanoate  (cytosol)
   Note: PROTEIN_ASSOCIATION: null
PROTEIN_CLASS: null
SOURCE: Curation
DGR: null
DGR_ERROR: null
KEGG: R11101
METACYC: RXN-15121
BIGG: null
IMO1056: null
KEGG_PATHWAY: L-methionine degradation II
METACYC_PATHWAY: null
MODELSEED_PATHWAY: null
REFERENCES: null

5. RXN-15123
   H2O + H+ + 2-Iminobutanoate -> NH3 + 2-Oxobutyrate  (cytosol)
   Note: PROTEIN_ASSOCIATION: null
PROTEIN_CLASS: 3.5.99.-
SOURCE: Curation
DGR: 30.33699
DGR_ERROR: 1
KEGG: R11098
METACYC: RXN-15123
BIGG: null
IMO1056: null
KEGG_PATHWAY: L-methionine degradation II
METACYC_PATHWAY: null
MODELSEED_PATHWAY: null
REFERENCES: null